One subsystem of filtered-Reactions.tbl (DriesClose/Validation-PaRMMoSaHN), a genome-scale metabolic model of an organism or community that the file does not name: 7 reactions and 3 genes.

1. L-Cysteine hydrogen-sulfide-lyase (deaminating; pyruvate-forming), EC 4.4.1.1, 4.2.1.15
   H2O + L-Cysteine -> H+ + Pyruvate + NH3 + H2S  (cytosol)
   Genes: MAHDIM_00730 or MAHDIM_04655 or MAHDIM_11165

2. L-Cystine L-Cysteine-lyase (deaminating), EC 4.4.1.1, 4.2.1.15
   H2O + L-Cystine <-> Pyruvate + NH3 + Thiocysteine  (cytosol)
   Genes: MAHDIM_00730 or MAHDIM_04655 or MAHDIM_11165

3. Cystathionine L-homocysteine-lyase (deaminating), EC 4.4.1.13, 4.4.1.6, 4.4.1.8
   H2O + Cystathionine -> Pyruvate + NH3 + Homocysteine  (cytosol)
   Genes: MAHDIM_00730 or MAHDIM_04655

4. Selenocystathionine L-homocysteine-lyase (deaminating), EC 4.4.1.13, 4.4.1.6, 4.4.1.8
   H2O + Selenocystathionine -> Pyruvate + NH3 + Selenohomocysteine  (cytosol)
   Genes: MAHDIM_00730 or MAHDIM_04655

5. S-Alkyl-L-cysteine alkylthiol-lyase (deaminating), EC 4.4.1.13, 4.4.1.6, 4.4.1.8
   H2O + H+ + S-Alkyl-L-cysteine -> Pyruvate + NH3 + Alkyl thiol  (cytosol)
   Genes: MAHDIM_00730 or MAHDIM_04655

6. RS-CH2-CH(NH3+)COO- thiol-lyase (deaminating), EC 4.4.1.13, 4.4.1.6, 4.4.1.8
   H2O + H+ + S-Aryl-L-cysteine -> Pyruvate + NH3 + RSH  (cytosol)
   Genes: MAHDIM_00730 or MAHDIM_04655

7. L-cystathionine L-homocysteine-lyase (deaminating; pyruvate-forming), EC 4.4.1.13, 4.4.1.6, 4.4.1.8
   H2O + (2R)-2-azaniumyl-4-{[(2R)-2-azaniumyl-2-carboxylatoethyl]sulfanyl}butanoate -> Pyruvate + NH3 + Homocysteine  (cytosol)
   Genes: MAHDIM_00730 or MAHDIM_04655

Genes: MAHDIM_00730, MAHDIM_04655, MAHDIM_11165

Subsystem: glucosinolate biosynthesis from tetrahomomethionine